UMP biosynthesis III in an organism or community that the file does not name
Subsystem of output_orthofinder_from_UTI89 (PaulineGHG/aucomana), a genome-scale metabolic model of an organism or community that the file does not name. It holds 5 reactions and 7 genes.

1. carbamoyl-phosphate synthase
   2 ATP + hydrogencarbonate + L-glutamine + H2O => L-glutamate + carbamoyl phosphate + 2 ADP + phosphate + 2 H+  (cytosol)
   Genes: (SF0030) or (SF0029)

2. of aspartatetranscarbamylase, catalytic subunit and aspartate-carbamoyltransferase
   L-aspartate + carbamoyl phosphate <=> H+ + phosphate + N-carbamoyl-L-aspartate  (cytosol)
   Genes: (SF4245) or (SF0030) or (SF4246)

3. dihydroorotase
   (S)-dihydroorotate + H2O <=> H+ + N-carbamoyl-L-aspartate  (cytosol)
   Genes: SF1068

4. orotate phosphoribosyltransferase
   orotidine 5'-phosphate + diphosphate <=> 5-phospho-α-D-ribose 1-diphosphate + orotate  (cytosol)
   Genes: SF3681

5. orotidine-5'-phosphate decarboxylase
   H+ + orotidine 5'-phosphate => CO2 + UMP  (cytosol)
   Genes: SF1285

Genes: SF4245, SF0030, SF4246, SF0029, SF1068, SF3681, SF1285